AGORA2 Streptococcus agalactiae GB00020: Methionine and cysteine metabolism
Organism: Streptococcus agalactiae GB00020
24 reactions and 31 genes.

- Acetyl-CoA + L-homoserine <=> O-Acetyl-L-homoserine + CoA in the cytosol. homoserine O-trans-acetylase (EC 2.3.1.31), no gene assigned.
- O-Acetyl-L-homoserine + Reduced thioredoxin + thiosulfate(2-) <=> Acetate + H+ + L-homocysteine + Sulfite + Oxidized thioredoxin in the cytosol. O-Acetyl-L-homoserine acetate-lyase (EC 2.5.1.49), no gene assigned.
- O-Acetyl-L-serine + Reduced thioredoxin + thiosulfate(2-) <=> Acetate + L-cysteine + H+ + Sulfite + Oxidized thioredoxin in the cytosol. cysteine synthase (Thiosulfate) (EC 2.5.1.47), encoded by SAG0305_RS113125.
- L-cysteine + H2O => Hydrogen sulfide + Ammonium + Pyruvate in the cytosol. Cysteine Desulfhydrase (EC 4.4.1.1), encoded by SAG0305_RS118925 or WP_000568324.1.
- O-Acetyl-L-serine + Hydrogen sulfide => Acetate + L-cysteine + H+ in the cytosol. cysteine synthase (EC 2.5.1.47), encoded by 1154896.3.1574_5.peg.
- 3-Sulfolactate <=> H+ + Pyruvate + Sulfite in the cytosol. 3-sulfolactate bisulfite-lyase, encoded by SAG0305_RS115495 or gloA [WP_001116199.1].
- 3-mercaptopyruvate + Sulfite => Pyruvate + thiosulfate(2-) in the cytosol. 3-Mercaptopyruvate:Cyanide Sulfurtransferase (EC 2.8.1.2), encoded by SAG0305_RS112430 or WP_000009965.1.
- L-Methionine Sulfoxide + Reduced thioredoxin <=> H2O + L-methionine + Oxidized thioredoxin in the cytosol. L-methionine-S-oxide reductase, reversible (EC 1.8.4.13, 1.8.4.14), encoded by SAG0305_RS115620.
- ATP + H2O + L-methionine => S-Adenosyl-L-methionine + phosphate + Diphosphate in the cytosol. Methionine Adenosyltransferase (EC 2.5.1.6), encoded by SAG0305_RS118045 or SAG0305_RS114360.
- 5 Methyltetrahydropteroyltri L glutamate + S-Adenosyl-L-homocysteine + H+ <=> S-Adenosyl-L-methionine + Tetrahydropteroyltri L glutamate in the cytosol. Methyltransferase (EC 2.1.1.-), encoded by WP_000241559.1 or SAG0305_RS119505.
- 3 S-Adenosyl-L-methionine <=> 3 5-Methylthioadenosine + 4 H+ + Nicotianamine in the cytosol. S-adenosyl-L-methionine:S-adenosyl-L-methionine 3-amino-3-carboxypropyltransferase, encoded by SAG0305_RS113125.
- S-Adenosyl-L-methionine + L-homocysteine => S-Adenosyl-L-homocysteine + H+ + L-methionine in the cytosol. homocysteine S-methyltransferase (EC 2.1.1.10), encoded by 1154896.3.735.peg.
- S-Adenosyl-L-homocysteine + H2O <=> Adenosine + L-homocysteine in the cytosol. Adenosylhomocysteinase (EC 3.3.1.1), encoded by WP_000128173.1 or WP_000158740.1 or SAG0305_RS116285.
- L-homocysteine + L-serine => L-cystathionine + H2O in the cytosol. Cystathionine Beta-Synthase (EC 4.2.1.22), encoded by 1154896.3.1574_5.peg.
- L-cystathionine + H2O => L-homocysteine + Ammonium + Pyruvate in the cytosol. cystathionine b-lyase (EC 4.4.1.8), encoded by 1154896.3.362_18.peg.
- L-homocysteine + S-Methyl-L-methionine => H+ + 2 L-methionine in the cytosol. Homocysteine Methyltransferase (EC 2.1.1.10), encoded by SAG0305_RS117190 or WP_000532341.1.
- 5-Methyltetrahydrofolate + L-homocysteine <=> H+ + L-methionine + 5,6,7,8-Tetrahydrofolate in the cytosol. 5-MethyltetrahydrofolateL-homocysteine S-methyltransferase (EC 2.1.1.13), no gene assigned.
- 5 Methyltetrahydropteroyltri L glutamate + L-homocysteine => L-methionine + Tetrahydropteroyltri L glutamate in the cytosol. 5 methyltetrahydropteroyltriglutamate homocysteine S methyltransferase (EC 2.1.1.14), encoded by 1154896.3.246_18.peg.
- S-Adenosyl-L-homocysteine + H2O <=> Adenine + S-Ribosyl-L-homocysteine in the cytosol. S-adenosylhomocysteine nucleosidase reversible (EC 3.2.2.9), encoded by SAG0305_RS115730 and SAG0305_RS115730.
- S-Ribosyl-L-homocysteine => 4,5-dihydroxy-2,3-pentanedione + L-homocysteine in the cytosol. S-ribosylhomocysteine cleavage enzyme (EC 4.4.1.21), encoded by SAG0305_RS112990 or WP_000159885.1.
- 3-Mercaptolactate + NAD+ <=> H+ + 3-mercaptopyruvate + NADH in the cytosol. 3-Mercaptolactate:NAD+ Oxidoreductase (EC 1.1.1.27), encoded by SAG0305_RS113355 or SAG0305_RS113895 or QOR44_RS04470 [WP_000127487.1] or WP_000197060.1.
- hydrogen cyanide + 3-mercaptopyruvate => H+ + Pyruvate + thiocyanate in the cytosol. 3-Mercaptopyruvate Sulfurtransferase (EC 2.8.1.2), encoded by SAG0305_RS112430 or WP_000009965.1.
- Acetyl-CoA + L-serine => O-Acetyl-L-serine + CoA in the cytosol. Serine acetyltransferase (EC 2.3.1.30), encoded by 1154896.3.171_1.peg.
- L-serine => Ammonium + Pyruvate in the cytosol. L-Serine Ammonia-Lyase Ec:4.3.1.17, encoded by SAG0305_RS118330 and SAG0305_RS118335.